Glycerophospholipid metabolism in Enterococcus faecalis TX0102 (part 2 of 2)
Subsystem of AGORA2 Enterococcus faecalis TX0102, a genome-scale metabolic model of Enterococcus faecalis TX0102, version 2.01. It holds 176 reactions and 60 genes.

- Glycerol 3-phosphate + proton + fa1coa,Iso-C14:0 CoA Isotetradecanoyl-CoA => 1-isotetradecanoyl-sn-glycerol 3-phosphate (12-methyl-tridecanoyl, iso-C14) + Coenzyme A in the cytosol. isotetradecanoyl-glycerol-3-phosphate O-acyltransferase (EC 2.3.1.15), encoded by WP_002360243.1 or (HMPREF9504_RS14420 and HMPREF9504_RS06545). MetaNetX MNXR28664.
- 1-isotetradecanoyl-sn-glycerol 3-phosphate (12-methyl-tridecanoyl, iso-C14) + fa1coa,Iso-C14:0 CoA Isotetradecanoyl-CoA => Coenzyme A + proton + 1,2-diisotetradecanoyl-sn-glycerol 3-phosphate (12-methyl-tridecanoyl, iso-C14) in the cytosol. isotetradecanoyl-1-acylglycerol-3-phosphate O-acyltransferase (EC 2.3.1.51), encoded by WP_002356461.1 or HMPREF9504_RS16835. MetaNetX MNXR28673.
- CTP + proton + 1,2-diisotetradecanoyl-sn-glycerol 3-phosphate (12-methyl-tridecanoyl, iso-C14) => CDP-1,2-diisotetradecanoylglycerol (12-methyl-tridecanoyl, iso-C14) + Diphosphate in the cytosol. isotetradecanoyl-phosphatidate cytidylyltransferase (EC 2.7.7.41), encoded by HMPREF9504_RS16085 or WP_002359680.1. MetaNetX MNXR80503.
- CDP-1,2-diisotetradecanoylglycerol (12-methyl-tridecanoyl, iso-C14) + Glycerol 3-phosphate => CMP + proton + Phosphatidylglycerophosphate (12-methyltridecanoyl, iso-C14) in the cytosol. isotetradecanoyl-CDPdiacylglycerolsn-glycerol-3-phosphate 3-phosphatidyltransferase (EC 2.7.8.5), encoded by HMPREF9504_RS14605 or WP_002365382.1. MetaNetX MNXR28718.
- Water + Phosphatidylglycerophosphate (12-methyltridecanoyl, iso-C14) => Phosphatidylglycerol (12-methyltridecanoyl, iso-C14) + hydrogenphosphate in the cytosol. isotetradecanoyl-Phosphatidylglycerophosphate phosphohydrolase (EC 3.1.3.27), encoded by WP_010710809.1. MetaNetX MNXR28724.
- Glycerol 3-phosphate + proton + fa3coa,Iso-C15:0 CoA Isopentadecanoyl-CoA => 1-isopentadecanoyl-sn-glycerol 3-phosphate (13-methyl-tetradecanoyl, iso-C15) + Coenzyme A in the cytosol. isopentadecanoyl-glycerol-3-phosphate O-acyltransferase (EC 2.3.1.15), encoded by WP_002360243.1 or (HMPREF9504_RS14420 and HMPREF9504_RS06545). MetaNetX MNXR28665.
- 1-isopentadecanoyl-sn-glycerol 3-phosphate (13-methyl-tetradecanoyl, iso-C15) + fa3coa,Iso-C15:0 CoA Isopentadecanoyl-CoA => Coenzyme A + proton + 1,2-diisopentadecanoyl-sn-glycerol 3-phosphate (13-methyl-tetradecanoyl, iso-C15) in the cytosol. isopentadecanoyl-1-acylglycerol-3-phosphate O-acyltransferase (EC 2.3.1.51), encoded by WP_002356461.1 or HMPREF9504_RS16835. MetaNetX MNXR28674.
- CTP + proton + 1,2-diisopentadecanoyl-sn-glycerol 3-phosphate (13-methyl-tetradecanoyl, iso-C15) => CDP-1,2-diisopentadecanoylglycerol (13-methyl-tetradecanoyl, iso-C15) + Diphosphate in the cytosol. isopentadecanoyl-phosphatidate cytidylyltransferase (EC 2.7.7.41), encoded by WP_002359680.1 or HMPREF9504_RS16085. MetaNetX MNXR80504.
- CDP-1,2-diisopentadecanoylglycerol (13-methyl-tetradecanoyl, iso-C15) + Glycerol 3-phosphate => CMP + proton + Phosphatidylglycerophosphate (13-methyltetradecanoyl, iso-C15) in the cytosol. isopentadecanoyl-CDPdiacylglycerolsn-glycerol-3-phosphate 3-phosphatidyltransferase (EC 2.7.8.5), encoded by WP_002365382.1 or HMPREF9504_RS14605. MetaNetX MNXR28719.
- Water + Phosphatidylglycerophosphate (13-methyltetradecanoyl, iso-C15) => Phosphatidylglycerol (13-methyltetradecanoyl, iso-C15) + hydrogenphosphate in the cytosol. isopentadecanoyl-Phosphatidylglycerophosphate phosphohydrolase (EC 3.1.3.27), encoded by WP_010710809.1. MetaNetX MNXR28725.
- Glycerol 3-phosphate + proton + fa6coa,Iso-C16:0 CoA Isohexadecanoyl-CoA => 1-isohexadecanoyl-sn-glycerol 3-phosphate (14-methyl-pentadecanoyl, iso-C16) + Coenzyme A in the cytosol. isohexadecanoyl-glycerol-3-phosphate O-acyltransferase (EC 2.3.1.15), encoded by WP_002360243.1 or (HMPREF9504_RS06545 and HMPREF9504_RS14420). MetaNetX MNXR28667.
- 1-isohexadecanoyl-sn-glycerol 3-phosphate (14-methyl-pentadecanoyl, iso-C16) + fa6coa,Iso-C16:0 CoA Isohexadecanoyl-CoA => Coenzyme A + proton + 1,2-diisohexadecanoyl-sn-glycerol 3-phosphate (14-methyl-pentadecanoyl, iso-C16) in the cytosol. isohexadecanoyl-1-acylglycerol-3-phosphate O-acyltransferase (EC 2.3.1.51), encoded by WP_002356461.1 or HMPREF9504_RS16835. MetaNetX MNXR28676.
- CTP + proton + 1,2-diisohexadecanoyl-sn-glycerol 3-phosphate (14-methyl-pentadecanoyl, iso-C16) => CDP-1,2-diisohexadecanoylglycerol (14-methyl-pentadecanoyl, iso-C16) + Diphosphate in the cytosol. isohexadecanoyl-phosphatidate cytidylyltransferase (EC 2.7.7.41), encoded by WP_002359680.1 or HMPREF9504_RS16085. MetaNetX MNXR80506.
- CDP-1,2-diisohexadecanoylglycerol (14-methyl-pentadecanoyl, iso-C16) + Glycerol 3-phosphate => CMP + proton + Phosphatidylglycerophosphate (14-methylpentadecanoyl, iso-C16) in the cytosol. isohexadecanoyl-CDPdiacylglycerolsn-glycerol-3-phosphate 3-phosphatidyltransferase (EC 2.7.8.5), encoded by WP_002365382.1 or HMPREF9504_RS14605. MetaNetX MNXR28721.
- Water + Phosphatidylglycerophosphate (14-methylpentadecanoyl, iso-C16) => Phosphatidylglycerol (14-methylpentadecanoyl, iso-C16) + hydrogenphosphate in the cytosol. isohexadecanoyl-Phosphatidylglycerophosphate phosphohydrolase (EC 3.1.3.27), encoded by WP_010710809.1. MetaNetX MNXR28727.
- Glycerol 3-phosphate + fa11coa, Iso-C17:0 CoA Isoheptadecanoyl-CoA => 1-isoheptadecanoyl-sn-glycerol 3-phosphate (15-methyl-hexadecanoyl, iso-C17) + Coenzyme A in the cytosol. isoheptadecanoyl-glycerol-3-phosphate O-acyltransferase (EC 2.3.1.15), encoded by WP_002360243.1 or (HMPREF9504_RS14420 and HMPREF9504_RS06545). MetaNetX MNXR28662.
- 1-isoheptadecanoyl-sn-glycerol 3-phosphate (15-methyl-hexadecanoyl, iso-C17) + fa11coa, Iso-C17:0 CoA Isoheptadecanoyl-CoA => Coenzyme A + 1,2-diisoheptadecanoyl-sn-glycerol 3-phosphate (15-methyl-hexadecanoyl, iso-C17) in the cytosol. isoheptadecanoyl-1-acylglycerol-3-phosphate O-acyltransferase (EC 2.3.1.51), encoded by WP_002356461.1 or HMPREF9504_RS16835. MetaNetX MNXR28672.
- CTP + proton + 1,2-diisoheptadecanoyl-sn-glycerol 3-phosphate (15-methyl-hexadecanoyl, iso-C17) => CDP-1,2-diisoheptadecanoylglycerol (15-methyl-hexadecanoyl, iso-C17) + Diphosphate in the cytosol. isoheptadecanoyl-phosphatidate cytidylyltransferase (EC 2.7.7.41), encoded by WP_002359680.1 or HMPREF9504_RS16085. MetaNetX MNXR80501.
- CDP-1,2-diisoheptadecanoylglycerol (15-methyl-hexadecanoyl, iso-C17) + Glycerol 3-phosphate => CMP + proton + Phosphatidylglycerophosphate (15-methyl-hexadecanoyl, iso-C17) in the cytosol. isoheptadecanoyl-CDPdiacylglycerolsn-glycerol-3-phosphate 3-phosphatidyltransferase (EC 2.7.8.5), encoded by HMPREF9504_RS14605 or WP_002365382.1. MetaNetX MNXR28716.
- Water + Phosphatidylglycerophosphate (15-methyl-hexadecanoyl, iso-C17) => Phosphatidylglycerol (15-methyl-hexadecanoyl, iso-C17) + hydrogenphosphate in the cytosol. isoheptadecanoyl-Phosphatidylglycerophosphate phosphohydrolase (EC 3.1.3.27), encoded by WP_010710809.1. MetaNetX MNXR28722.
- CDP-1,2-diisoheptadecanoylglycerol (15-methyl-hexadecanoyl, iso-C17) + L-serine => CMP + proton + Phosphatidylserine (15-methyl-hexadecanoyl, iso-C17) in the cytosol. isoheptadecanoyl-CDPdiacylglycerol-serine O-phosphatidyltransferase (EC 2.7.8.8), no gene assigned. MetaNetX MNXR28683.
- proton + Phosphatidylserine (15-methyl-hexadecanoyl, iso-C17) => Carbon dioxide + Phosphatidylethanolamine (15-methyl-hexadecanoyl, iso-C17) in the cytosol. isoheptadecanoyl-phosphatidylserine decarboxylase (EC 4.1.1.65), no gene assigned. MetaNetX MNXR28689.
- Water + 1,2-diisoheptadecanoyl-sn-glycerol 3-phosphate (15-methyl-hexadecanoyl, iso-C17) => 1,2-Diisoheptadecanoyl-sn-glycerol + hydrogenphosphate in the cytosol. isoheptadecanoyl-phosphatidic acid phosphatase (EC 3.1.3.4), no gene assigned. MetaNetX MNXR28695.
- 1,2-Diisoheptadecanoyl-sn-glycerol + ATP => ADP + proton + 1,2-diisoheptadecanoyl-sn-glycerol 3-phosphate (15-methyl-hexadecanoyl, iso-C17) in the cytosol. isoheptadecanoyl-Diacylglycerol kinase (EC 2.7.1.107), encoded by WP_002392579.1 or HMPREF9504_RS15740 or WP_002355572.1 or WP_002356519.1 or WP_002392805.1. MetaNetX MNXR28710.
- CTP + Glycerol 3-phosphate + proton => CDPglycerol + Diphosphate in the cytosol. glycerol-3-phosphate cytidylyltransferase (EC 2.7.7.39), encoded by HMPREF9504_RS04470 or WP_002356917.1. MetaNetX MNXR99874.
- Glycerol 3-phosphate + Nicotinamide adenine dinucleotide <=> Dihydroxyacetone phosphate + proton + Nicotinamide adenine dinucleotide - reduced in the cytosol. Glycerol-3-Phosphate Dehydrogenase (NAD) (EC 1.1.1.94), encoded by HMPREF9504_RS07055 or HMPREF9504_RS07055. MetaNetX MNXR2438.
- Dihydroxyacetone phosphate + Water => glycerone + hydrogenphosphate in the cytosol. Alkaline Phosphatase (EC 3.1.3.1), encoded by WP_002361977.1 or HMPREF9504_RS09820 or WP_002355086.1 or WP_002357548.1. MetaNetX MNXR662.
- Glycerol 3-phosphate + Nicotinamide adenine dinucleotide phosphate => Dihydroxyacetone phosphate + proton + Nicotinamide adenine dinucleotide phosphate - reduced in the cytosol. glycerol-3-phosphate dehydrogenase (NADP) (EC 1.1.1.94), encoded by HMPREF9504_RS07055 or HMPREF9504_RS07055. Rhea 11099; KEGG R00844; MetaNetX MNXR99877.
- Glycerol 3-phosphate + O2 => Dihydroxyacetone phosphate + Hydrogen peroxide in the cytosol. glycerol 3 phosphate oxidase (EC 1.1.3.21), encoded by WP_002357139.1 or HMPREF9504_RS03570. MetaNetX MNXR14674.
- N-Acyl-L-amino acid + Water <=> R total + proton + L-2-Amino acid in the cytosol. N-Acyl-L-amino-acid amidohydrolase, encoded by WP_002367472.1.
- Acetyl-CoA + Water + 2,3,4,5-Tetrahydrodipicolinate <=> N Acetyl L 2 amino 6 oxopimelate + Coenzyme A in the cytosol. apolipoprotein N acyl transferase (EC 2.3.1.-), encoded by 749501.3.722.peg. MetaNetX MNXR7835.
- CTP + D-Fructose 6-phosphate <=> CDP + D-Fructose 1,6-bisphosphate + proton in the cytosol. CTP:D-fructose-6-phosphate 1-phosphotransferase, encoded by HMPREF9504_RS14030.
- 1,2-Diacyl-sn-glycerol (didodecanoyl, n-C12:0) + ATP => ADP + proton + 1,2-didodecanoyl-sn-glycerol 3-phosphate in the cytosol. diacylglycerol kinase (n-C12:0) (EC 2.7.1.107), encoded by WP_002355572.1 or HMPREF9504_RS15740 or WP_002392579.1 or WP_002392805.1 or WP_002356519.1. MetaNetX MNXR94179.
- 1,2-Diacyl-sn-glycerol (ditetradecanoyl, n-C14:0) + ATP => ADP + proton + 1,2-ditetradecanoyl-sn-glycerol 3-phosphate in the cytosol. diacylglycerol kinase (n-C14:0) (EC 2.7.1.107), encoded by WP_002356519.1 or WP_002392805.1 or WP_002392579.1 or HMPREF9504_RS15740 or WP_002355572.1. MetaNetX MNXR94180.
- 1,2-Diacyl-sn-glycerol (ditetradec-7-enoyl, n-C14:1) + ATP => ADP + proton + 1,2-ditetradec-7-enoyl-sn-glycerol 3-phosphate in the cytosol. diacylglycerol kinase (n-C14:1) (EC 2.7.1.107), encoded by WP_002392579.1 or HMPREF9504_RS15740 or WP_002355572.1 or WP_002356519.1 or WP_002392805.1. MetaNetX MNXR94181.
- 1,2-Diacyl-sn-glycerol (dihexadecanoyl, n-C16:0) + ATP => ADP + proton + 1,2-dihexadecanoyl-sn-glycerol 3-phosphate in the cytosol. diacylglycerol kinase (n-C16:0) (EC 2.7.1.107), encoded by WP_002392805.1 or WP_002356519.1 or WP_002355572.1 or HMPREF9504_RS15740 or WP_002392579.1. MetaNetX MNXR82117.
- 1,2-Diacyl-sn-glycerol (dihexadec-9-enoyl, n-C16:1) + ATP => ADP + proton + 1,2-dihexadec-9-enoyl-sn-glycerol 3-phosphate in the cytosol. diacylglycerol kinase (n-C16:1) (EC 2.7.1.107), encoded by WP_002392805.1 or WP_002356519.1 or WP_002355572.1 or HMPREF9504_RS15740 or WP_002392579.1. MetaNetX MNXR94182.
- 1,2-Diacyl-sn-glycerol (dioctadec-11-enoyl, n-C18:1) + ATP => ADP + proton + 1,2-dioctadec-11-enoyl-sn-glycerol 3-phosphate in the cytosol. diacylglycerol kinase (n-C18:1) (EC 2.7.1.107), encoded by HMPREF9504_RS15740 or WP_002355572.1 or WP_002392579.1 or WP_002392805.1 or WP_002356519.1. MetaNetX MNXR94184.
- (2-Aminoethyl)phosphonate + CTP + proton => CMP-2-aminoethylphosphonate + Diphosphate in the cytosol. Ethanolamine-Phosphate Cytidylyltransferase (EC 2.7.7.14), encoded by HMPREF9504_RS04345.
- sn-Glycero-3-phosphocholine + Water => Choline + Glycerol 3-phosphate + proton in the cytosol. Glycerophosphodiester Phosphodiesterase (Glycerophosphocholine) (EC 3.1.4.2, 3.1.4.46), encoded by WP_002381260.1 or HMPREF9504_RS04500 or WP_002356924.1 or WP_002385849.1 or HMPREF9504_RS03465 or HMPREF9504_RS07870. Rhea 16064; KEGG R01030; MetaNetX MNXR100410.
- Choline + Nicotinamide adenine dinucleotide phosphate <=> betaine aldehyde + proton + Nicotinamide adenine dinucleotide phosphate - reduced in the cytosol. Choline dehydrogenase (NADP), encoded by HMPREF9504_RS06515 or HMPREF9504_RS12680 or WP_002357501.1 or WP_002354901.1.
- ATP + Choline => ADP + choline phosphate(1-) + proton in the cytosol. Choline Kinase (EC 2.7.1.32), encoded by HMPREF9504_RS12660 or WP_002355780.1. Rhea 12840; KEGG R01021; MetaNetX MNXR96702.
- 1,2-Dianteisopentadecanoyl-sn-glycerol + ATP => ADP + proton + 1,2-dianteisopentadecanoyl-sn-glycerol 3-phosphate (12-methyl-tetradecanoyl, anteiso-C15) in the cytosol. anteisopentadecanoyl-Diacylglycerol kinase (EC 2.7.1.107), encoded by WP_002392805.1 or WP_002356519.1 or WP_002355572.1 or HMPREF9504_RS15740 or WP_002392579.1. MetaNetX MNXR28714.
- 1,2-Diisohexadecanoyl-sn-glycerol + ATP => ADP + proton + 1,2-diisohexadecanoyl-sn-glycerol 3-phosphate (14-methyl-pentadecanoyl, iso-C16) in the cytosol. isohexadecanoyl-Diacylglycerol kinase (EC 2.7.1.107), encoded by WP_002392805.1 or WP_002356519.1 or WP_002355572.1 or HMPREF9504_RS15740 or WP_002392579.1. MetaNetX MNXR28715.
- 1,2-Diisopentadecanoyl-sn-glycerol + ATP => ADP + proton + 1,2-diisopentadecanoyl-sn-glycerol 3-phosphate (13-methyl-tetradecanoyl, iso-C15) in the cytosol. isopentadecanoyl-Diacylglycerol kinase (EC 2.7.1.107), encoded by HMPREF9504_RS15740 or WP_002355572.1 or WP_002392579.1 or WP_002392805.1 or WP_002356519.1. MetaNetX MNXR28713.
- 1,2-Diisotetradecanoyl-sn-glycerol + ATP => ADP + proton + 1,2-diisotetradecanoyl-sn-glycerol 3-phosphate (12-methyl-tridecanoyl, iso-C14) in the cytosol. isotetradecanoyl-Diacylglycerol kinase (EC 2.7.1.107), encoded by HMPREF9504_RS15740 or WP_002355572.1 or WP_002392579.1 or WP_002392805.1 or WP_002356519.1. MetaNetX MNXR28712.
- 2-Acyl-Sn-Glycero-3-Phosphocholine <=> lysophosphatidylcholine in the cytosol. Lysolecithin 2,3-acylmutase, encoded by HMPREF9504_RS13725 or HMPREF9504_RS04545 or WP_002356936.1 or HMPREF9504_RS15800.
- 1-Acyl-sn-glycero-3-phosphoethanolamine (n-C12:0) + Water => laurate + sn-Glycero-3-phosphoethanolamine + proton in the cytosol. Lysophospholipase L1 (2-acylglycerophosphoethanolamine, n-C12:0) (EC 3.1.1.5), encoded by HMPREF9504_RS11235. MetaNetX MNXR94194.
- sn-Glycero-3-phosphoethanolamine + Water => Ethanolamine + Glycerol 3-phosphate + proton in the cytosol. Glycerophosphodiester phosphodiesterase (Glycerophosphoethanolamine) (EC 3.1.4.46), encoded by WP_002385849.1 or WP_002356924.1 or HMPREF9504_RS03465 or HMPREF9504_RS07870 or HMPREF9504_RS04500 or WP_002381260.1. MetaNetX MNXR2803.
- 1-Acyl-sn-glycero-3-phosphoethanolamine (n-C14:0) + Water => sn-Glycero-3-phosphoethanolamine + proton + tetradecanoate (n-C14:0) in the cytosol. Lysophospholipase L1 (2-acylglycerophosphoethanolamine, n-C14:0) (EC 3.1.1.5), encoded by HMPREF9504_RS11235. MetaNetX MNXR3277.
- 1-Acyl-sn-glycero-3-phosphoethanolamine (n-C14:1) + Water => sn-Glycero-3-phosphoethanolamine + proton + tetradecenoate (n-C14:1) in the cytosol. Lysophospholipase L1 (2-acylglycerophosphoethanolamine, n-C14:1) (EC 3.1.1.5), encoded by HMPREF9504_RS11235. MetaNetX MNXR94195.
- 1-Acyl-sn-glycero-3-phosphoethanolamine (n-C16:0) + Water => sn-Glycero-3-phosphoethanolamine + proton + Hexadecanoate (n-C16:0) in the cytosol. Lysophospholipase L1 (2-acylglycerophosphoethanolamine, n-C16:0) (EC 3.1.1.5), encoded by HMPREF9504_RS11235. MetaNetX MNXR3279.
- 1-Acyl-sn-glycero-3-phosphoethanolamine (n-C16:1) + Water => sn-Glycero-3-phosphoethanolamine + proton + Hexadecenoate (n-C16:1) in the cytosol. Lysophospholipase L1 (2-acylglycerophosphoethanolamine, n-C16:1) (EC 3.1.1.5), encoded by HMPREF9504_RS11235. MetaNetX MNXR94196.
- 1-Acyl-sn-glycero-3-phosphoethanolamine (n-C18:0) + Water => sn-Glycero-3-phosphoethanolamine + proton + octadecanoate (n-C18:0) in the cytosol. Lysophospholipase L1 (2-acylglycerophosphoethanolamine, n-C18:0) (EC 3.1.1.5), encoded by HMPREF9504_RS11235. MetaNetX MNXR80382.
- 1-Acyl-sn-glycero-3-phosphoethanolamine (n-C18:1) + Water => sn-Glycero-3-phosphoethanolamine + proton + octadecenoate (n-C18:1) in the cytosol. Lysophospholipase L1 (2-acylglycerophosphoethanolamine, n-C18:1) (EC 3.1.1.5), encoded by HMPREF9504_RS11235. MetaNetX MNXR80383.
- 1-Acyl-sn-glycero-3-phosphoglycerol (n-C12:0) + Water => laurate + Glycerophosphoglycerol + proton in the cytosol. Lysophospholipase L1 (2-acylglycerophosphoglycerol, n-C12:0) (EC 3.1.1.5), encoded by HMPREF9504_RS11235. MetaNetX MNXR94197.
- Glycerophosphoglycerol + Water => Glycerol 3-phosphate + Glycerol + proton in the cytosol. Glycerophosphodiester phosphodiesterase (Glycerophosphoglycerol) (EC 3.1.4.46), encoded by WP_002381260.1 or HMPREF9504_RS04500 or WP_002356924.1 or WP_002385849.1 or HMPREF9504_RS07870 or HMPREF9504_RS03465. MetaNetX MNXR69183.
- 1-Acyl-sn-glycero-3-phosphoglycerol (n-C14:0) + Water => Glycerophosphoglycerol + proton + tetradecanoate (n-C14:0) in the cytosol. Lysophospholipase L1 (2-acylglycerophosphoglycerol, n-C14:0) (EC 3.1.1.5), encoded by HMPREF9504_RS11235. MetaNetX MNXR94198.
- 1-Acyl-sn-glycero-3-phosphoglycerol (n-C14:1) + Water => Glycerophosphoglycerol + proton + tetradecenoate (n-C14:1) in the cytosol. Lysophospholipase L1 (2-acylglycerophosphoglycerol, n-C14:1) (EC 3.1.1.5), encoded by HMPREF9504_RS11235. MetaNetX MNXR94199.
- 1-Acyl-sn-glycero-3-phosphoglycerol (n-C16:0) + Water => Glycerophosphoglycerol + proton + Hexadecanoate (n-C16:0) in the cytosol. Lysophospholipase L1 (2-acylglycerophosphoglycerol, n-C16:0) (EC 3.1.1.5), encoded by HMPREF9504_RS11235. MetaNetX MNXR94200.
- 1-Acyl-sn-glycero-3-phosphoglycerol (n-C16:1) + Water => Glycerophosphoglycerol + proton + Hexadecenoate (n-C16:1) in the cytosol. Lysophospholipase L1 (2-acylglycerophosphoglycerol, n-C16:1) (EC 3.1.1.5), encoded by HMPREF9504_RS11235. MetaNetX MNXR94201.
- 1-Acyl-sn-glycero-3-phosphoglycerol (n-C18:0) + Water => Glycerophosphoglycerol + proton + octadecanoate (n-C18:0) in the cytosol. Lysophospholipase L1 (2-acylglycerophosphoglycerol, n-C18:0) (EC 3.1.1.5), encoded by HMPREF9504_RS11235. MetaNetX MNXR94202.
- 1-Acyl-sn-glycero-3-phosphoglycerol (n-C18:1) + Water => Glycerophosphoglycerol + proton + octadecenoate (n-C18:1) in the cytosol. Lysophospholipase L1 (2-acylglycerophosphoglycerol, n-C18:1) (EC 3.1.1.5), encoded by HMPREF9504_RS11235. MetaNetX MNXR69346.
- 2-dodecanoyl-sn-glycerol 3-phosphate + Water => laurate + Glycerol 3-phosphate + 2 proton in the cytosol. Lysophospholipase L2 (2-acylglycerophosphotidate, n-C12:0) (EC 3.1.1.5), encoded by HMPREF9504_RS11235. MetaNetX MNXR69347.
- 2-tetradecanoyl-sn-glycerol 3-phosphate + Water => Glycerol 3-phosphate + 2 proton + tetradecanoate (n-C14:0) in the cytosol. Lysophospholipase L2 (2-acylglycerophosphotidate, n-C14:0) (EC 3.1.1.5), encoded by HMPREF9504_RS11235. MetaNetX MNXR69348.
- 2-tetradec-7-enoyl-sn-glycerol 3-phosphate + Water => Glycerol 3-phosphate + 2 proton + tetradecenoate (n-C14:1) in the cytosol. Lysophospholipase L2 (2-acylglycerophosphotidate, n-C14:1) (EC 3.1.1.5), encoded by HMPREF9504_RS11235. MetaNetX MNXR69349.
- 2-hexadecanoyl-sn-glycerol 3-phosphate + Water => Glycerol 3-phosphate + 2 proton + Hexadecanoate (n-C16:0) in the cytosol. Lysophospholipase L2 (2-acylglycerophosphotidate, n-C16:0) (EC 3.1.1.5), encoded by HMPREF9504_RS11235. MetaNetX MNXR83224.
- 2-hexadec-9-enoyl-sn-glycerol 3-phosphate + Water => Glycerol 3-phosphate + 2 proton + Hexadecenoate (n-C16:1) in the cytosol. Lysophospholipase L2 (2-acylglycerophosphotidate, n-C16:1) (EC 3.1.1.5), encoded by HMPREF9504_RS11235. MetaNetX MNXR80385.
- 2-octadecanoyl-sn-glycerol 3-phosphate + Water => Glycerol 3-phosphate + 2 proton + octadecanoate (n-C18:0) in the cytosol. Lysophospholipase L2 (2-acylglycerophosphotidate, n-C18:0) (EC 3.1.1.5), encoded by HMPREF9504_RS11235. MetaNetX MNXR83225.
- 2-octadec-11-enoyl-sn-glycerol 3-phosphate + Water => Glycerol 3-phosphate + 2 proton + octadecenoate (n-C18:1) in the cytosol. Lysophospholipase L2 (2-acylglycerophosphotidate, n-C18:1) (EC 3.1.1.5), encoded by HMPREF9504_RS11235. MetaNetX MNXR69352.
- 2-Acyl-sn-glycero-3-phosphoethanolamine (n-C12:0) + Water => laurate + sn-Glycero-3-phosphoethanolamine + proton in the cytosol. Lysophospholipase L2 (2-acylglycerophosphoethanolamine, n-C12:0) (EC 3.1.1.5), encoded by HMPREF9504_RS11235. MetaNetX MNXR94217.
- 2-Acyl-sn-glycero-3-phosphoethanolamine (n-C14:0) + Water => sn-Glycero-3-phosphoethanolamine + proton + tetradecanoate (n-C14:0) in the cytosol. Lysophospholipase L2 (2-acylglycerophosphoethanolamine, n-C14:0) (EC 3.1.1.5), encoded by HMPREF9504_RS11235. MetaNetX MNXR3312.
- 2-Acyl-sn-glycero-3-phosphoethanolamine (n-C14:1) + Water => sn-Glycero-3-phosphoethanolamine + proton + tetradecenoate (n-C14:1) in the cytosol. Lysophospholipase L2 (2-acylglycerophosphoethanolamine, n-C14:1) (EC 3.1.1.5), encoded by HMPREF9504_RS11235. MetaNetX MNXR94218.
- 2-Acyl-sn-glycero-3-phosphoethanolamine (n-C16:0) + Water => sn-Glycero-3-phosphoethanolamine + proton + Hexadecanoate (n-C16:0) in the cytosol. Lysophospholipase L2 (2-acylglycerophosphoethanolamine, n-C16:0) (EC 3.1.1.5), encoded by HMPREF9504_RS11235. MetaNetX MNXR69370.
- 2-Acyl-sn-glycero-3-phosphoethanolamine (n-C16:1) + Water => sn-Glycero-3-phosphoethanolamine + proton + Hexadecenoate (n-C16:1) in the cytosol. Lysophospholipase L2 (2-acylglycerophosphoethanolamine, n-C16:1) (EC 3.1.1.5), encoded by HMPREF9504_RS11235. MetaNetX MNXR94219.
- 2-Acyl-sn-glycero-3-phosphoethanolamine (n-C18:0) + Water => sn-Glycero-3-phosphoethanolamine + proton + octadecanoate (n-C18:0) in the cytosol. Lysophospholipase L2 (2-acylglycerophosphoethanolamine, n-C18:0) (EC 3.1.1.5), encoded by HMPREF9504_RS11235. MetaNetX MNXR69371.
- 2-Acyl-sn-glycero-3-phosphoethanolamine (n-C18:1) + Water => sn-Glycero-3-phosphoethanolamine + proton + octadecenoate (n-C18:1) in the cytosol. Lysophospholipase L2 (2-acylglycerophosphoethanolamine, n-C18:1) (EC 3.1.1.5), encoded by HMPREF9504_RS11235. MetaNetX MNXR94220.
- 2-Acyl-sn-glycero-3-phosphoglycerol (n-C12:0) + Water => laurate + Glycerophosphoglycerol + proton in the cytosol. Lysophospholipase L2 (2-acylglycerophosphoglycerol, n-C12:0) (EC 3.1.1.5), encoded by HMPREF9504_RS11235. MetaNetX MNXR94221.
- 2-Acyl-sn-glycero-3-phosphoglycerol (n-C14:0) + Water => Glycerophosphoglycerol + proton + tetradecanoate (n-C14:0) in the cytosol. Lysophospholipase L2 (2-acylglycerophosphoglycerol, n-C14:0) (EC 3.1.1.5), encoded by HMPREF9504_RS11235. MetaNetX MNXR94222.
- 2-Acyl-sn-glycero-3-phosphoglycerol (n-C14:1) + Water => Glycerophosphoglycerol + proton + tetradecenoate (n-C14:1) in the cytosol. Lysophospholipase L2 (2-acylglycerophosphoglycerol, n-C14:1) (EC 3.1.1.5), encoded by HMPREF9504_RS11235. MetaNetX MNXR94223.
- 2-Acyl-sn-glycero-3-phosphoglycerol (n-C16:0) + Water => Glycerophosphoglycerol + proton + Hexadecanoate (n-C16:0) in the cytosol. Lysophospholipase L2 (2-acylglycerophosphoglycerol, n-C16:0) (EC 3.1.1.5), encoded by HMPREF9504_RS11235. MetaNetX MNXR94224.
- 2-Acyl-sn-glycero-3-phosphoglycerol (n-C16:1) + Water => Glycerophosphoglycerol + proton + Hexadecenoate (n-C16:1) in the cytosol. Lysophospholipase L2 (2-acylglycerophosphoglycerol, n-C16:1) (EC 3.1.1.5), encoded by HMPREF9504_RS11235. MetaNetX MNXR94225.
- 2-Acyl-sn-glycero-3-phosphoglycerol (n-C18:0) + Water => Glycerophosphoglycerol + proton + octadecanoate (n-C18:0) in the cytosol. Lysophospholipase L2 (2-acylglycerophosphoglycerol, n-C18:0) (EC 3.1.1.5), encoded by HMPREF9504_RS11235. MetaNetX MNXR94226.
- 2-Acyl-sn-glycero-3-phosphoglycerol (n-C18:1) + Water => Glycerophosphoglycerol + proton + octadecenoate (n-C18:1) in the cytosol. Lysophospholipase L2 (2-acylglycerophosphoglycerol, n-C18:1) (EC 3.1.1.5), encoded by HMPREF9504_RS11235. MetaNetX MNXR94227.
- CTP + O-phosphonatoethanaminium(1-) + proton => CDP-ethanolamine(1-) + Diphosphate in the cytosol. Phosphoethanolamine Cytidyltransferase (EC 2.7.7.14), encoded by HMPREF9504_RS04345. Rhea 24595; KEGG R02038; MetaNetX MNXR102498.
- 1-alkyl 2-acylglycerol + CDP-ethanolamine(1-) + proton => 1-alkyl 2-acylglycerol 3-phosphoethanolamine + CMP + Water in the cytosol. Alkyl Acylglycerol Phosphoethanolamine Transferase, encoded by WP_002355894.1 or HMPREF9504_RS12200.
- CDP-ethanolamine(1-) + N-acylsphingosine => CMP + proton + Ceramide phosphoethanolamine in the cytosol. CDP-ethanolamine:N-acylsphingosine ethanolaminephosphotransferase, encoded by WP_002385799.1 or WP_002356916.1.